Streptomycin biosynthesis in Gardnerella vaginalis
Subsystem of 2702.150 (emmamglass/Gardnerella_Pangenome), a genome-scale metabolic model of Gardnerella vaginalis. It holds 3 reactions and 3 genes.
The model file names no subsystems; reactions are grouped by the subsystem or pathway that their identifiers have in BiGG, VMH, KEGG or MetaCyc, so a group may be only a fragment of its pathway.
Identifiers like gva:HMPREF0424_1276 are KEGG genes, often of other species, which seem to stand in for this genome's matching genes.

- 6-O-phosphonato-alpha-D-glucopyranose -> Inositol 3-phosphate in the cytosol. 1D-myo-inositol-3-phosphate lyase (isomerizing) (EC 5.5.1.4), encoded by gva:HMPREF0424_1276.
- H2O + Inositol 3-phosphate -> Phosphate + L-Inositol in the cytosol. Myo-Inositol-1(Or 4)-Monophosphatase (EC 3.1.3.25), encoded by gva:HMPREF0424_0896.
- dTDPglucose -> dTDP-4-oxo-6-deoxy-D-glucose + H2O in the cytosol. Dtdp-Glucose 4,6-Dehydratase (EC 4.2.1.46), encoded by gva:HMPREF0424_1177.